One subsystem of 382_genome (pavan-kumar-s/community_modelling), a genome-scale metabolic model of an organism or community that the file does not name: 3 reactions and 2 genes.

1. Ferulate:CoA ligase (AMP-forming), EC 6.2.1.34
   ATP + CoA + Ferulate -> PPi + H+ + AMP + Feruloyl-CoA  (cytosol)
   Genes: NODE_1_271583_273154

2. vanillin:NAD oxidoreductase, EC 1.2.1.67
   H2O + NAD + Vanillin -> 2 H+ + NADH + Vanillate  (cytosol)
   Genes: NODE_1_1273578_1275023

3. Vanillin: NAD oxidoreductase (34dhbald), EC 1.2.1.67
   H2O + NAD + Protocatechualdehyde <-> H+ + NADH + Protocatechuate  (cytosol)
   Genes: NODE_1_1273578_1275023

Subsystem: 4-coumarate degradation (aerobic)